One subsystem of SRR9220767.asm1 (Gibbons-Lab/2021_microbiome_course_data), a genome-scale metabolic model of an organism or community that the file does not name: 7 reactions and 9 genes.
The model file names no subsystems; reactions are grouped by the subsystem or pathway that their identifiers have in BiGG, VMH, KEGG or MetaCyc, so a group may be only a fragment of its pathway.

reaction | equation | compartment | EC | gene rule | PMID
CHOLD3 | Choline + NADP+ -> Betaine aldehyde + H+ + NADPH | cytosol | - | k141_48_55 | -
Betaine-aldehyde dehydrogenase | Betaine aldehyde + H2O + NAD+ -> Glycine betaine + 2 H+ + NADH | cytosol | 1.2.1.8 | k141_34_96 | -
L-cysteine | Hydrogen sulfide + L-Serine <-> L-Cysteine + H2O | cytosol | 4.2.1.22, 4.4.1.1 | k141_45_222 | -
Glycine-cleavage complex | Glycine + H+ + Lipoylprotein S2X -> S Aminomethyldihydrolipoylprotein CH6NS2X + CO2 | cytosol | 1.4.4.2 | k141_41_144 or k141_46_50 | -
2-Oxobutanoate dehydrogenase, cytosolic | 2-Oxobutanoate + CoA + NAD+ -> CO2 + NADH + Propanoyl-CoA | cytosol | - | (k141_46_47 and k141_46_48 and k141_46_49) or (k141_46_47 and k141_46_48 and k141_46_49 and k141_46_50) | -
Serine racemase | L-Serine <-> D-Serine | cytosol | 5.1.1.10, 5.1.1.18 | k141_48_18 | -
ALAS | Glycine + H+ + Succinyl-CoA <-> 5-Amino-4-oxopentanoate + CO2 + CoA | cytosol | - | - | -

Genes: k141_34_96, k141_48_55, k141_45_222, k141_41_144, k141_46_50, k141_46_47, k141_46_48, k141_46_49, k141_48_18

Subsystem: Glycine, serine and threonine metabolism